KBase model GCF_000011545.1: genome-scale metabolic model of Burkholderia pseudomallei K96243

The model has 1410 reactions, 1252 metabolites and 1209 genes. Metabolites by compartment: cytosol 1136, extracellular space 116.
The model file names no subsystems; reactions are grouped by the subsystem or pathway that their identifiers have in BiGG, VMH, KEGG or MetaCyc, so a group may be only a fragment of its pathway.

Subsystems (reactions, genes):
- Reactions with no subsystem: 228, 255
- Exchange and demand reactions: 118, 0
- Glycerophospholipid metabolism: 105, 21
- Transport: 71, 98
- Purine metabolism: 64, 60
- Transport, Inner Membrane: 49, 116
- Pyrimidine metabolism: 40, 41
- Porphyrin and chlorophyll metabolism: 36, 26
- Arginine and proline metabolism: 35, 36
- Glycine, serine and threonine metabolism: 29, 41
- Fatty acid biosynthesis: 29, 39
- Valine, leucine and isoleucine degradation: 21, 35
- Cysteine and methionine metabolism: 19, 25
- Glycolysis / Gluconeogenesis: 19, 34
- Phenylalanine, tyrosine and tryptophan biosynthesis: 19, 24
- Glyoxylate and dicarboxylate metabolism: 19, 31
- Fatty acid elongation: 18, 19
- Lipopolysaccharide biosynthesis: 18, 16
- Pentose phosphate pathway: 17, 22
- Oxidative Phosphorylation: 16, 49
- Histidine metabolism: 16, 25
- Alanine, aspartate and glutamate metabolism: 15, 35
- Ubiquinone and other terpenoid-quinone biosynthesis: 15, 22
- Folate biosynthesis: 13, 13
- Inorganic Ion Transport and Metabolism: 13, 21
- Terpenoid backbone biosynthesis: 12, 9
- Amino sugar and nucleotide sugar metabolism: 12, 15
- Nicotinate and nicotinamide metabolism: 12, 15
- Vitamin B6 metabolism: 11, 8
- Citrate cycle (TCA cycle): 11, 10
- Pantothenate and CoA biosynthesis: 11, 12
- Propanoate metabolism: 11, 15
- Pyruvate metabolism: 11, 15
- Benzoate degradation: 10, 14
- Lipopolysaccharide Biosynthesis / Recycling: 10, 1
- Riboflavin metabolism: 9, 9
- Tyrosine metabolism: 9, 8
- Starch and sucrose metabolism: 9, 6
- Valine, leucine and isoleucine biosynthesis: 9, 9
- Lysine biosynthesis: 9, 8
- Nitrogen metabolism: 8, 12
- Phenylalanine metabolism: 8, 22
- Galactose metabolism: 8, 8
- Peptidoglycan biosynthesis: 7, 5
- Fructose and mannose metabolism: 7, 10
- Streptomycin biosynthesis: 7, 8
- Thiamine metabolism: 7, 8
- One carbon pool by folate: 7, 5
- Fatty Acid Degradation: 7, 24
- Pentose and glucuronate interconversions: 6, 12
- beta-Alanine metabolism: 6, 23
- Glutathione metabolism: 5, 11
- Cofactor and Prosthetic Group Biosynthesis: 5, 8
- Inositol phosphate metabolism: 5, 4
- Tryptophan metabolism: 4, 5
- Ascorbate and aldarate metabolism: 4, 3
- Butanoate metabolism: 4, 22
- Sulfur metabolism: 4, 5
- Synthesis and degradation of ketone bodies: 4, 7
- Alternate Carbon Metabolism: 4, 4
- Glycerolipid metabolism: 4, 15
- Lysine degradation: 3, 8
- Carotenoid biosynthesis: 3, 3
- Taurine and hypotaurine metabolism: 3, 5
- Transport, Vacuolar: 3, 6
- Transport, extracellular: 3, 3
- D-Alanine metabolism: 3, 3
- D-Glutamine and D-glutamate metabolism: 3, 3
- Biotin metabolism: 3, 3
- Cysteine Metabolism: 2, 6
- glycerol-3-phosphate to cytochrome bo oxidase electron transfer: 2, 1
- Lipid A-core biosynthesis (E. coli K-12): 2, 6
- Methane metabolism: 2, 2
- catechol degradation to beta-ketoadipate: 2, 2
- Carbon fixation in photosynthetic organisms: 2, 4
- superpathway of chorismate metabolism: 2, 4
- Citric Acid Cycle: 2, 5
- adenosylcobalamin biosynthesis II (aerobic): 2, 2
- aerobic respiration I (cytochrome c): 2, 7
- long-chain fatty acid activation: 2, 19
- Biosynthesis of siderophore group nonribosomal peptides: 1, 2
- superpathway of (Kdo)2-lipid A biosynthesis: 1, 2
- (aminomethyl)phosphonate degradation: 1, 1
- spermine and spermidine degradation I: 1, 1
- Purine and Pyrimidine Biosynthesis: 1, 1
- Cyanoamino acid metabolism: 1, 3
- Vitamin B12 metabolism: 1, 1
- glycerol degradation I: 1, 1
- Teichoic acid biosynthesis: 1, 1
- superpathway of phospholipid biosynthesis I (bacteria): 1, 2
- Peptidoglycan Metabolism: 1, 1
- superoxide radicals degradation: 1, 2
- choline-O-sulfate degradation: 1, 1
- Oxidoreduction of electron transfer metabolites: 1, 15
- rubber biosynthesis: 1, 1
- Alanine and Aspartate Metabolism: 1, 4
- Lipids: 1, 5
- heterolactic fermentation: 1, 1
- ATP biosynthesis: 1, 6
- superpathway of methylglyoxal degradation: 1, 1
- ophiobolin F biosynthesis: 1, 1
- enterobacterial common antigen biosynthesis: 1, 2
- Quinone Biosynthesis: 1, 1
- Selenocompound metabolism: 1, 1
- pyruvate fermentation to hexanol (engineered): 1, 5
- Phosphonate and phosphinate metabolism: 1, 2
- pyruvate to cytochrome bo oxidase electron transfer: 1, 1
- Methionine and cysteine metabolism: 1, 1
- Valine, leucine, and isoleucine metabolism: 1, 10
- Carbon fixation pathways in prokaryotes: 1, 5
- superpathway of cytosolic glycolysis (plants), pyruvate dehydrogenase and TCA cycle: 1, 3
- Carbohydrates and related molecules: 1, 1
- trehalose biosynthesis I: 1, 2
- Inositol Metabolism: 1, 1
- Nucleotide Metabolism: 1, 1
- Aminobenzoate degradation: 1, 3
- superpathway of histidine, purine, and pyrimidine biosynthesis: 1, 1
- Transport, Outer Membrane Porin: 1, 1
- Respiration: 1, 2
- superpathway of purine nucleotides de novo biosynthesis II: 1, 1
- pentose phosphate pathway (oxidative branch) I: 1, 1
- Fatty acid activation: 1, 19
- L-lysine biosynthesis I: 1, 0
- Threonine and Lysine Metabolism: 1, 0
- Fatty acid synthesis: 1, 0

Biomass reaction GramNegativeBiomass auto biomass: 35.5403 H2O + 40.1102 ATP + 0.00309647 NAD + 0.00309647 NADP + 0.00309647 CoA + 0.00309647 FAD + 0.00309647 Pyridoxal phosphate + 0.00309647 S-Adenosyl-L-methionine + 0.219088 L-Glutamate + 0.00309647 Heme + 0.00309647 Mn2+ + 0.50987 Glycine + 0.00309647 Zn2+ + 0.427934 L-Alanine + 0.135407 GTP + 0.285438 L-Lysine + 0.200831 L-Aspartate + 0.00309647 GSH + 0.00309647 Sulfate + 0.246697 L-Arginine + 0.0841036 CTP + 0.219088 L-Glutamine + 0.179456 L-Serine + 0.00309647 TPP + 0.00309647 Cu2+ + 0.127801 L-Methionine + 0.0908319 UTP + 0.00309647 Ca2+ + 0.0472019 L-Tryptophan + 0.154519 L-Phenylalanine + 0.120677 L-Tyrosine + 0.0761465 L-Cysteine + 0.00309647 Tetrahydrofolate + 0.00309647 Cl- + 0.375389 L-Leucine + 0.0102193 dATP + 0.00309647 Putrescine + 0.0792636 L-Histidine + 0.184355 L-Proline + 0.200831 L-Asparagine + 0.00309647 Co2+ + 0.352233 L-Valine + 0.211073 L-Threonine + 0.00309647 Calomide + 0.00309647 10-Formyltetrahydrofolate + 0.00309647 K+ + 0.00309647 Riboflavin + 0.0218161 dGTP + 0.00309647 Mg + 0.00309647 Spermidine + 0.241799 L-Isoleucine + 0.00309647 5-Methyltetrahydrofolate + 0.0218161 dCTP + 0.0102193 TTP + 0.00309647 Siroheme + 0.0250106 Bactoprenyl diphosphate + 0.00309647 Fe2+ + 0.00309647 fe3 + 0.00309647 ACP + 0.00309647 2-Demethylmenaquinone 8 + 0.0250106 core oligosaccharide lipid A + 0.00309647 Menaquinone 8 + 0.010648 phosphatidylethanolamine dioctadecanoyl + 0.010648 Phosphatidylglycerol dioctadecanoyl + 0.00309647 Ubiquinone-8 + 0.0250106 Peptidoglycan polymer (n subunits) + 0.010648 Diisoheptadecanoylphosphatidylethanolamine + 0.010648 Dianteisoheptadecanoylphosphatidylethanolamine + 0.010648 Diisoheptadecanoylphosphatidylglycerol + 0.010648 Dianteisoheptadecanoylphosphatidylglycerol + 0.010648 Stearoylcardiolipin (B. subtilis) + 0.010648 Isoheptadecanoylcardiolipin (B. subtilis) + 0.010648 Anteisoheptadecanoylcardiolipin (B. subtilis) + Protein biosynthesis + DNA replication + RNA transcription => 40 ADP + 39.9969 Phosphate + 0.484589 PPi + 40 H+ + 0.00309647 Dimethylbenzimidazole + 0.00309647 Cobinamide + Biomass + 0.00309647 apo-ACP + 0.0250106 Peptidoglycan polymer (n-1 subunits)